Cardiolipin Biosynthesis CL(i-12:0/i-14:0/18:2(9Z,11Z)/i-24:0) (SMP0051727, PW052635)

Organism: Homo sapiens
Category: Disease

Summary
Cardiolipin (CL) is an important component of the inner mitochondrial membrane where it constitutes about 20% of the total lipid composition. It is essential for the optimal function of numerous enzymes that are involved in mitochondrial energy metabolism. (Wikipedia) Cardiolipin biosynthesis occurs mainly in the mitochondria, but there also exists an alternative synthesis route for CDP-diacylglycerol that takes place in the endoplasmic reticulum. This second route may supplement this pathway. All membrane-localized enzymes are coloured dark green in the image. First, dihydroxyacetone phosphate (or glycerone phosphate) from glycolysis is used by the cytosolic enzyme glycerol-3-phosphate dehydrogenase [NAD(+)] to synthesize sn-glycerol 3-phosphate. Second, the mitochondrial outer membrane enzyme glycerol-3-phosphate acyltransferase esterifies an acyl-group to the sn-1 position of sn-glycerol 3-phosphate to form 1-acyl-sn-glycerol 3-phosphate (lysophosphatidic acid or LPA). Third, the enzyme 1-acyl-sn-glycerol-3-phosphate acyltransferase converts LPA into phosphatidic acid (PA or 1,2-diacyl-sn-glycerol 3-phosphate) by esterifying an acyl-group to the sn-2 position of the glycerol backbone. PA is then transferred to the inner mitochondrial membrane to continue cardiolipin synthesis. Fourth, magnesium-dependent phosphatidate cytidylyltransferase catalyzes the conversion of PA into CDP-diacylglycerol. Fifth, CDP-diacylglycerol--glycerol-3-phosphate 3-phosphatidyltransferase synthesizes phosphatidylglycerophosphate (PGP). Sixth, phosphatidylglycerophosphatase and protein-tyrosine phosphatase dephosphorylates PGP to form phosphatidylglycerol (PG). Last, cardiolipin synthase catalyzes the synthesis of cardiolipin by transferring a phosphatidyl group from a second CDP-diacylglycerol to PG. It requires a divalent metal cation cofactor. Newly synthesized cardiolipins undergo remodeling, a process carried out by the enzyme tafazzin. A mutated tafazzin gene disrupts this post-synthetic remodeling and causes Barth syndrome (BTHS), an X-linked human disease (PMID: 16973164). BTHS patients seem to lack acyl specificity and consequently, many potential cardiolipin species can exist (PMID: 16226238).

Proteins
Phosphatidate cytidylyltransferase 2 (CDS2, O95674); Cardiolipin synthase (CRLS1, Q9UJA2); CDP-diacylglycerol--glycerol-3-phosphate 3-phosphatidyltransferase, mitochondrial (PGS1, Q32NB8); Glycerol-3-phosphate acyltransferase 1, mitochondrial (GPAM, Q9HCL2); Glycerol-3-phosphate dehydrogenase [NAD(+)], cytoplasmic (GPD1, P21695); Phosphatidylglycerophosphatase and protein-tyrosine phosphatase 1 (PTPMT1, Q8WUK0); 1-acyl-sn-glycerol-3-phosphate acyltransferase epsilon (AGPAT5, Q9NUQ2)

Metabolites
CDP-DG(18:2(9Z,11Z)/i-24:0); CDP-DG(i-12:0/i-14:0); CL(i-12:0/i-14:0/18:2(9Z,11Z)/i-24:0); Coenzyme A; Cytidine monophosphate; Cytidine triphosphate; Dihydroxyacetone phosphate; Glycerol 3-phosphate; Hydrogen Ion; Isododecanoyl-CoA; Isotetradecanoyl-CoA; LPA(i-12:0/0:0); NAD; NADH; PA(i-12:0/i-14:0); PG(i-12:0/i-14:0); PGP(i-12:0/i-14:0); Phosphate; Pyrophosphate; Water

Reactions
1. NADH + Dihydroxyacetone phosphate + Hydrogen Ion => NAD + Glycerol 3-phosphate; enzyme: Glycerol-3-phosphate dehydrogenase [NAD(+)], cytoplasmic (GPD1)
2. Isododecanoyl-CoA + Glycerol 3-phosphate => Coenzyme A + LPA(i-12:0/0:0); enzyme: Glycerol-3-phosphate acyltransferase 1, mitochondrial (GPAM)
3. LPA(i-12:0/0:0) + Isotetradecanoyl-CoA => Coenzyme A + PA(i-12:0/i-14:0); enzyme: 1-acyl-sn-glycerol-3-phosphate acyltransferase epsilon (AGPAT5)
4. PA(i-12:0/i-14:0) + Cytidine triphosphate => Pyrophosphate + CDP-DG(i-12:0/i-14:0); enzyme: Phosphatidate cytidylyltransferase 2 (CDS2); EC 2.7.7.41
5. Glycerol 3-phosphate + CDP-DG(i-12:0/i-14:0) => Cytidine monophosphate + PGP(i-12:0/i-14:0); enzyme: CDP-diacylglycerol--glycerol-3-phosphate 3-phosphatidyltransferase, mitochondrial (PGS1); EC 2.7.8.5
6. PGP(i-12:0/i-14:0) + Water => PG(i-12:0/i-14:0) + Phosphate; enzyme: Phosphatidylglycerophosphatase and protein-tyrosine phosphatase 1 (PTPMT1)
7. CDP-DG(18:2(9Z,11Z)/i-24:0) + PG(i-12:0/i-14:0) => Cytidine monophosphate + CL(i-12:0/i-14:0/18:2(9Z,11Z)/i-24:0); enzyme: Cardiolipin synthase (CRLS1)

Linked pathways
Glycolysis via Dihydroxyacetone phosphate

References
PMID 16678169, PMID 21173190, PMID 22409430, PMID 18238778, PMID 16460752, PMID 24549054, PMID 7772607, PMID 14702039, PMID 17974005